A KEGG organism pathway
Organism: Mycolicibacterium gilvum Spyr1 (Prokaryotes > Bacteria > Actinomycetota > Mycolicibacterium)
Projected from a reference pathway through KEGG orthologs, so not all of it need apply to this organism.

Reaction sequence 1
Step 1: Acetyl-CoA <=> Acetyl phosphate. Acetyl-CoA + Orthophosphate <=> CoA + Acetyl phosphate (R00230, EC 2.3.1.8). Catalysed by phosphate acetyltransferase: Mspyr1_05720.
Step 2: Acetyl phosphate <=> Acetate. ATP + Acetate <=> ADP + Acetyl phosphate (R00315, EC 2.7.2.1). Catalysed by acetate kinase: Mspyr1_05730.

Further reactions
  L-Cysteate => Taurine. L-Cysteate <=> Taurine + CO2 (R01682, EC 4.1.1.15). Catalysed by glutamate decarboxylase: Mspyr1_43520.
  2-Oxoglutarate + Taurine => L-Glutamate + Sulfoacetaldehyde. Taurine + 2-Oxoglutarate <=> Sulfoacetaldehyde + L-Glutamate (R01684, EC 2.6.1.55). Catalysed by taurine---2-oxoglutarate transaminase: Mspyr1_03980, Mspyr1_51330.
  L-Glutamate => 2-Oxoglutarate. L-Glutamate + NAD+ + H2O <=> 2-Oxoglutarate + Ammonia + NADH + H+ (R00243, EC 1.4.1.2). Catalysed by glutamate dehydrogenase: Mspyr1_19990.
  Taurine => 5-L-Glutamyl-taurine. (5-L-Glutamyl)-peptide + Taurine <=> Peptide + 5-L-Glutamyl-taurine (R01687, EC 2.3.2.2). Catalysed by gamma-glutamyltranspeptidase / glutathione hydrolase: Mspyr1_30580.
  L-Alanine <=> Pyruvate. L-Alanine + NAD+ + H2O <=> Pyruvate + Ammonia + NADH + H+ (R00396, EC 1.4.1.1). Catalysed by alanine dehydrogenase: Mspyr1_33610.
  3-Sulfino-L-alanine => Hypotaurine. 3-Sulfino-L-alanine <=> Hypotaurine + CO2 (R02466, EC 4.1.1.15). Catalysed by glutamate decarboxylase: Mspyr1_43520.

Compounds on the reference map, across all species
Pyruvate; Acetyl-CoA; L-Glutamate; 2-Oxoglutarate; Acetate; L-Alanine; Acetaldehyde; Sulfite; L-Cysteine; Acetyl phosphate; Taurine; L-Cysteate; Hypotaurine; Sulfoacetaldehyde; 3-Sulfino-L-alanine; Cysteamine; Taurocyamine; N-Phosphotaurocyamine; Taurocholate; 2-Hydroxyethanesulfonate; 5-L-Glutamyl-taurine; Aminoacetaldehyde; Sulfoacetate; Sulfoacetyl-CoA

The pathway described above: Taurine and hypotaurine metabolism - Mycolicibacterium gilvum Spyr1
KEGG pathway msp00430
Class: Metabolism > Metabolism of other amino acids

Modules complete in this genome
  Phosphate acetyltransferase-acetate kinase pathway, acetyl-CoA => acetate (M00579)

Related pathways
  Cysteine and methionine metabolism; Cyanoamino acid metabolism; Glutathione metabolism; Pyruvate metabolism; Sulfur metabolism
